One subsystem of AGORA2 Helicobacter pylori GAM260ASi, a genome-scale metabolic model of Helicobacter pylori GAM260ASi, version 2.01: 9 reactions and 7 genes.
Reactions are grouped by the subsystem they have in other AGORA2 strains.

1. acetyl-CoA C-acyltransferase (butanoyl-CoA) (r), EC 2.3.1.16
   Acetyl-CoA + Butanoyl-CoA <=> 3-Oxohexanoyl-CoA + CoA  (cytoplasm)
   Genes: HMPREF1416_RS03145 or HMPREF1416_RS03145 or WP_025448771.1
   MetaNetX MNXR343

2. acetyl-CoA C-acyltransferase (hexanoyl-CoA) (r), EC 2.3.1.16
   Acetyl-CoA + Hexanoyl-CoA (n-C6:0CoA) <=> 3-Oxooctanoyl-CoA + CoA  (cytoplasm)
   Genes: HMPREF1416_RS03145
   MetaNetX MNXR344

3. acetyl-CoA C-acyltransferase (octanoyl-CoA) (r), EC 2.3.1.16
   Acetyl-CoA + Octanoyl-CoA (n-C8:0CoA) <=> 3-Oxodecanoyl-CoA + CoA  (cytoplasm)
   Genes: HMPREF1416_RS03145
   MetaNetX MNXR345

4. acetyl-CoA C-acyltransferase (decanoyl-CoA) (r), EC 2.3.1.16
   Acetyl-CoA + Decanoyl-CoA (n-C10:0CoA) <=> 3-Oxododecanoyl-CoA + CoA  (cytoplasm)
   Genes: HMPREF1416_RS03145
   MetaNetX MNXR346

5. acetyl-CoA C-acyltransferase (dodecanoyl-CoA) (r), EC 2.3.1.16
   Acetyl-CoA + Dodecanoyl-CoA (n-C12:0CoA) <=> 3-Oxotetradecanoyl-CoA + CoA  (cytoplasm)
   Genes: HMPREF1416_RS03145
   MetaNetX MNXR347

6. acetyl-CoA C-acyltransferase (tetradecanoyl-CoA) (r), EC 2.3.1.16
   Acetyl-CoA + Tetradecanoyl-CoA (n-C14:0CoA) <=> 3-oxopalmitoyl-CoA(4-) + CoA  (cytoplasm)
   Genes: HMPREF1416_RS03145
   MetaNetX MNXR348

7. O-Acylcarnitine acylhydrolase
   H2O + O-Acylcarnitine <=> R total + L-Carnitine + H+  (cytoplasm)
   Genes: WP_001952415.1

8. Acetyl Coenzyme A Acp Transacylase, EC 2.3.1.38
   acyl carrier protein + Acetyl-CoA <=> Acetyl-ACP + CoA  (cytoplasm)
   Genes: HMPREF1416_RS04570 and HMPREF1416_RS09800
   MetaNetX MNXR35617

9. Palmitoyl-CoA:retinol O-acyltransferase
   O2 + Palmitoyl-CoA (n-C16:0CoA) + All-trans-Retinol => Retinyl Palmitate + CoA + H2O  (cytoplasm)
   Genes: HMPREF1416_RS07640 or WP_025448813.1

Genes: HMPREF1416_RS03145, WP_025448771.1, WP_001952415.1, HMPREF1416_RS04570, HMPREF1416_RS09800, HMPREF1416_RS07640, WP_025448813.1

Subsystem: Fatty acid oxidation